Butanoate metabolism in Rothia dentocariosa ATCC 17931
Subsystem of 762948.4 (emmamglass/Bacterial_Pathogens_GENRE_Database), a genome-scale metabolic model of Rothia dentocariosa ATCC 17931. It holds 3 reactions and 2 genes.
The model file names no subsystems; reactions are grouped by the subsystem or pathway that their identifiers have in BiGG, VMH, KEGG or MetaCyc, so a group may be only a fragment of its pathway.
Identifiers like rdn:HMPREF0733_10018 are KEGG genes, often of other species, which seem to stand in for this genome's matching genes.

- H+ + (2S)-2-hydroxy-2-methyl-3-oxobutanoate => (-)-acetoin + CO2 in the cytosol. (S)-2-Hydroxy-2-Methyl-3-Oxobutanoate Carboxy-Lyase (EC 4.1.1.5), encoded by rdn:HMPREF0733_10018.
- NAD + (-)-acetoin <=> DTYL + NADH + H+ in the cytosol. (R)-Acetoin:NAD+ oxidoreductase (EC 1.1.1.303), encoded by rdn:HMPREF0733_11915.
- BDOH + NAD <=> ACTN + NADH + H+ in the cytosol. (R,R)-Butane-2,3-diol:NAD+ oxidoreductase (EC 1.1.1.4), encoded by rdn:HMPREF0733_11915.